# Folate transport and metabolism - Escherichia coli O7:K1 IAI39 (ExPEC)
KEGG pathway ect04981
Organism: Escherichia coli O7:K1 IAI39 (ExPEC) (Prokaryotes > Bacteria > Enterobacteria > Escherichia)
Projected from a reference pathway through KEGG orthologs, so not all of it need apply to this organism.
Class: Organismal Systems > Digestive system

[Genes]
ygfA (ECIAI39_3327): putative ligase [K01934; EC 6.3.3.2]
folA (ECIAI39_0049): dihydrofolate reductase [K00287; EC 1.5.1.3]
glyA (ECIAI39_2754): serine hydroxymethyltransferase [K00600; EC 2.1.2.1]
thyA (ECIAI39_3246): thymidylate synthetase [K00560; EC 2.1.1.45]
metH (ECIAI39_4406): homocysteine-N5-methyltetrahydrofolate transmethylase, B12-dependent [K00548; EC 2.1.1.13]
